Path2Models BMID000000141884: Purine metabolism
Organism: Mycobacterium paratuberculosis (strain ATCC BAA-968 / K-10)
74 reactions and 63 genes.
The model assigns no subsystems; reactions are grouped by the KEGG pathway of their KEGG reaction, so a group may be only a fragment of its pathway. Arrows are two-way because the pipeline did not curate directions.

1. ATP:pyruvate 2-O-phosphotransferase, EC 2.7.1.40
   pyruvate + ATP <-> H(+) + ADP + phosphoenolpyruvate  (intracellular)
   Genes: MAP1310 or MAP2268c
   KEGG R00200

2. GTP:pyruvate 2-O-phosphotransferase, EC 2.7.1.40
   H(+) + pyruvate + GTP <-> H(+) + GDP(2-) + phosphoenolpyruvate  (intracellular)
   Genes: MAP1310 or MAP2268c
   KEGG R00430

3. 2'-Deoxyguanosine 5'-diphosphate:oxidized-thioredoxin 2'-oxidoreductase, EC 1.17.4.1
   thioredoxin + GDP(2-) <-> thioredoxin disulfide + H2O + dGDP  (intracellular)
   Genes: MAP3095c or MAP3100c or MAP3672
   KEGG R02019

4. ATP:dGMP phosphotransferase, EC 2.7.4.12, 2.7.4.8
   dGDP + ADP <-> ATP + dGMP(2-)  (intracellular)
   Genes: MAP1123
   KEGG R02090

5. 2'-Deoxyguanosine 5'-triphosphate diphosphohydrolase, EC 3.5.4.25, 3.6.1.-, 3.6.1.19, 3.6.1.23, 3.6.1.55, 3.6.1.56
   H2O + dGTP(3-) <-> H(+) + diphosphate(3-) + dGMP(2-)  (intracellular)
   Genes: MAP0988 or MAP2420c
   KEGG R01855

6. 5-phosphoribosylamine:diphosphate phospho-alpha-D-ribosyltransferase (glutamate-amidating), EC 2.4.2.14
   H2O + L-glutamine zwitterion + 5-phosphoribosyl diphosphate <-> diphosphate(3-) + 5-phosphonato-D-ribosylaminium(1-) + L-glutamate  (intracellular)
   Genes: MAP0638
   KEGG R01072

7. Xanthosine-5'-phosphate:L-glutamine amido-ligase (AMP-forming), EC 6.3.4.1, 6.3.5.2
   H2O + 5'-xanthylate(2-) + ATP + L-glutamine zwitterion <-> 2 H(+) + diphosphate(3-) + GMP(3-) + AMP + L-glutamate  (intracellular)
   Genes: MAP3489c
   KEGG R01231

8. 5'-Phosphoribosylformylglycinamide:L-glutamine amido-ligase (ADP-forming), EC 6.3.5.3
   H2O + ATP + L-glutamine zwitterion + N(2)-formyl-N(1)-(5-phospho-D-ribosyl)glycinamide(2-) <-> H(+) + 2-(Formamido)-N1-(5-prime-phosphoribosyl)acetamidine + ADP + L-glutamate + phosphate  (intracellular)
   Genes: MAP0625 or MAP0626 or MAP0635
   KEGG R04463

9. 2-(Formamido)-N1-(5-phosphoribosyl)acetamidine cyclo-ligase (ADP-forming), EC 6.3.3.1
   H(+) + ATP + 2-(Formamido)-N1-(5-prime-phosphoribosyl)acetamidine <-> H(+) + 5-amino-1-(5-phosphonato-D-ribosyl)imidazol-3-ium + ADP + phosphate  (intracellular)
   Genes: MAP0639
   KEGG R04208

10. 5-amino-1-(5-phospho-D-ribosyl)imidazole:carbon-dioxide ligase (ADP-forming), EC 6.3.4.18
   2 H(+) + 5-carboxylatoamino-1-(5-O-phosphonato-D-ribosyl)imidazole(3-) + ADP + phosphate <-> ATP + 5-amino-1-(5-phosphonato-D-ribosyl)imidazol-3-ium + bicarbonate  (intracellular)
   Genes: MAP3394c
   KEGG R07404

11. Xanthosine-5'-phosphate:ammonia ligase (AMP-forming), EC 6.3.4.1, 6.3.5.2
   2 H(+) + diphosphate(3-) + GMP(3-) + AMP <-> NH4(+) + 5'-xanthylate(2-) + ATP  (intracellular)
   Genes: MAP3489c
   KEGG R01230

12. Deoxyadenosine aminohydrolase, EC 3.5.4.17, 3.5.4.4
   H(+) + H2O + 2'-deoxyadenosine <-> NH4(+) + 2'-deoxyinosine  (intracellular)
   Genes: MAP3438c
   KEGG R02556

13. Deoxyinosine:orthophosphate ribosyltransferase, EC 2.4.2.1, 2.4.2.4
   hypoxanthine + 2-deoxy-alpha-D-ribose 1-phosphate(2-) <-> phosphate + 2'-deoxyinosine  (intracellular)
   Genes: MAP3429
   KEGG R02748

14. Adenosine aminohydrolase, EC 3.5.4.4
   H(+) + H2O + adenosine <-> NH4(+) + inosine  (intracellular)
   Genes: MAP3438c
   KEGG R01560

15. inosine:phosphate alpha-D-ribosyltransferase, EC 2.4.2.1, 2.4.2.15, 2.4.2.44
   hypoxanthine + alpha-D-ribose 1-phosphate(2-) <-> inosine + phosphate  (intracellular)
   Genes: MAP3429
   KEGG R01863

16. IMP:NAD+ oxidoreductase, EC 1.1.1.205
   H(+) + NADH(2-) + 5'-xanthylate(2-) <-> IMP(2-) + H2O + NAD(+)  (intracellular)
   Genes: MAP1556c or MAP4278 or MAP4279
   KEGG R01130

17. IMP:L-aspartate ligase (GDP-forming), EC 6.3.4.4
   H(+) + IMP(2-) + L-aspartate(1-) + GTP <-> 2 H(+) + GDP(2-) + N(6)-(1,2-dicarboxylatoethyl)-AMP(4-) + phosphate  (intracellular)
   Genes: MAP3869
   KEGG R01135

18. N6-(1,2-dicarboxyethyl)AMP AMP-lyase (fumarate-forming), EC 4.3.2.2
   AMP + fumarate(2-) <-> N(6)-(1,2-dicarboxylatoethyl)-AMP(4-)  (intracellular)
   Genes: MAP0611
   KEGG R01083

19. ATP:GMP phosphotransferase, EC 2.7.4.8
   H(+) + GMP(3-) + ATP <-> GDP(2-) + ADP  (intracellular)
   Genes: MAP1123
   KEGG R00332

20. polyribonucleotide:phosphate guanylyltransferase, EC 2.7.7.8
   A 3'-phosphopolynucleotide + phosphate <-> GDP(2-) + A 3'-phosphopolynucleotide  (intracellular)
   Genes: MAP2891c
   KEGG R00439

21. polyribonucleotide:phosphate adenylyltransferase, EC 2.7.7.8
   A 3'-phosphopolynucleotide + phosphate <-> A 3'-phosphopolynucleotide + ADP  (intracellular)
   Genes: MAP2891c
   KEGG R00437

22. ATP:polynucleotide adenylyltransferase, EC 2.7.7.19, 2.7.7.48, 2.7.7.6
   ATP + A 3'-phosphopolynucleotide <-> diphosphate(3-) + A 3'-phosphopolynucleotide  (intracellular)
   Genes: MAP1124 or MAP4130 or MAP4131 or MAP4233
   KEGG R00435

23. GTP:RNA guanylyltransferase (DNA-directed), EC 2.7.7.48, 2.7.7.6
   A 3'-phosphopolynucleotide + GTP <-> diphosphate(3-) + A 3'-phosphopolynucleotide  (intracellular)
   Genes: MAP1124 or MAP4130 or MAP4131 or MAP4233
   KEGG R00441

24. ATP diphosphate-lyase (cyclizing; 3',5'-cyclic-AMP-forming), EC 4.6.1.1
   ATP <-> diphosphate(3-) + 3',5'-cyclic AMP(1-)  (intracellular)
   Genes: MAP0426c or MAP1318c or MAP2440 or MAP2507c
   KEGG R00089

25. Deoxyadenosine 5'-triphosphate:DNA deoxynucleotidyltransferase (DNA-directed), EC 2.7.7.7
   diphosphate(3-) + DNA <-> dATP + DNA  (intracellular)
   Genes: MAP0002 or MAP0313c or MAP0322c or MAP0427 or MAP1257 or MAP1322 or MAP1930 or MAP2225c
   KEGG R00375

26. ATP:dADP phosphotransferase, EC 2.7.4.6
   ATP + dADP <-> dATP + ADP  (intracellular)
   Genes: MAP2268c or MAP1310
   KEGG R01137

27. dATP:pyruvate 2-O-phosphotransferase, EC 2.7.1.40
   pyruvate + dATP <-> H(+) + dADP + phosphoenolpyruvate  (intracellular)
   Genes: MAP1310 or MAP2268c
   KEGG R01138

28. 2'-Deoxyadenosine 5'-diphosphate:oxidized-thioredoxin 2'-oxidoreductase, EC 1.17.4.1
   thioredoxin + ADP <-> thioredoxin disulfide + H2O + dADP  (intracellular)
   Genes: MAP3095c or MAP3100c or MAP3672
   KEGG R02017

29. ATP:dAMP phosphotransferase, EC 2.7.4.11, 2.7.4.3
   dADP + ADP <-> ATP + dAMP  (intracellular)
   Genes: MAP4199
   KEGG R01547

30. dGTP:pyruvate 2-O-phosphotransferase, EC 2.7.1.40
   pyruvate + dGTP(3-) <-> H(+) + dGDP + phosphoenolpyruvate  (intracellular)
   Genes: MAP1310 or MAP2268c
   KEGG R01858

31. ATP:dGDP phosphotransferase, EC 2.7.4.6
   H(+) + ATP + dGDP <-> dGTP(3-) + ADP  (intracellular)
   Genes: MAP2268c or MAP1310
   KEGG R01857

32. Deoxyguanosine 5'-triphosphate:DNA deoxynucleotidyltransferase (DNA-directed), EC 2.7.7.7
   diphosphate(3-) + DNA <-> dGTP(3-) + DNA  (intracellular)
   Genes: MAP0002 or MAP0313c or MAP0322c or MAP0427 or MAP1257 or MAP1322 or MAP1930 or MAP2225c
   KEGG R00376

33. dGTP triphosphohydrolase, EC 3.1.5.1
   H2O + dGTP(3-) <-> H(+) + triphosphate(4-) + 2'-deoxyguanosine  (intracellular)
   Genes: MAP2132c
   KEGG R01856

34. Deoxyguanosine:orthophosphate ribosyltransferase, EC 2.4.2.1, 2.4.2.4
   guanine + 2-deoxy-alpha-D-ribose 1-phosphate(2-) <-> 2'-deoxyguanosine + phosphate  (intracellular)
   Genes: MAP3429
   KEGG R01969

35. AMP:diphosphate phospho-D-ribosyltransferase, EC 2.4.2.7, 2.4.2.8
   adenine + 5-phosphoribosyl diphosphate <-> diphosphate(3-) + AMP  (intracellular)
   Genes: MAP1046
   KEGG R00190

36. IMP:diphosphate phospho-D-ribosyltransferase, EC 2.4.2.8
   hypoxanthine + 5-phosphoribosyl diphosphate <-> diphosphate(3-) + IMP(2-)  (intracellular)
   Genes: MAP0439
   KEGG R01132

37. Inosine 5'-triphosphate pyrophosphohydrolase, EC 3.6.1.-, 3.6.1.19, 3.6.1.8
   H2O + ITP(3-) <-> H(+) + diphosphate(3-) + IMP(2-)  (intracellular)
   Genes: MAP0988 or MAP2420c
   KEGG R00720

38. IMP 1,2-hydrolase (decyclizing), EC 2.1.2.3, 3.5.4.10
   IMP(2-) + H2O <-> 5-formamido-1-(5-phospho-D-ribosyl)imidazole-4-carboxamide(2-)  (intracellular)
   Genes: MAP0903
   KEGG R01127

39. 10-Formyltetrahydrofolate:5'-phosphoribosyl-5-amino-4-imidazolecarboxamide formyltransferase, EC 2.1.2.3
   10-formyltetrahydrofolate(2-) + 5-amino-1-(5-phospho-D-ribosyl)imidazole-4-carboxamide(2-) <-> 5-formamido-1-(5-phospho-D-ribosyl)imidazole-4-carboxamide(2-) + (6S)-5,6,7,8-tetrahydrofolate  (intracellular)
   Genes: MAP0903 or MAP0902 or MAP3871
   KEGG R04560

40. 5-formaminoimidazole-4-carboxamide-1-beta-D-ribofuranosyl 5'-monophosphate synthetase, EC 6.3.4.-
   ATP + 5-amino-1-(5-phospho-D-ribosyl)imidazole-4-carboxamide(2-) + formate <-> 5-formamido-1-(5-phospho-D-ribosyl)imidazole-4-carboxamide(2-) + ADP + phosphate  (intracellular)
   Genes: MAP0903
   KEGG R06975

41. 10-Formyltetrahydrofolate:5'-phosphoribosylglycinamide formyltransferase, EC 2.1.2.2
   H(+) + N(2)-formyl-N(1)-(5-phospho-D-ribosyl)glycinamide(2-) + (6S)-5,6,7,8-tetrahydrofolate <-> 10-formyltetrahydrofolate(2-) + N(1)-(5-phospho-D-ribosyl)glycinamide(1-)  (intracellular)
   Genes: MAP0902 or MAP3871 or MAP0903
   KEGG R04325

42. 5-Phospho-D-ribosylamine:glycine ligase (ADP-forming), EC 6.3.4.13
   H(+) + N(1)-(5-phospho-D-ribosyl)glycinamide(1-) + ADP + phosphate <-> glycine + ATP + 5-phosphonato-D-ribosylaminium(1-)  (intracellular)
   Genes: MAP0606
   KEGG R04144

43. 5'-Inosinate phosphoribohydrolase, EC 3.2.2.12
   hypoxanthine + D-ribose 5-phosphate <-> IMP(2-) + H2O  (intracellular)
   Genes: MAP0439
   KEGG R01128

44. XMP:pyrophosphate phosphoribosyltransferase, EC 2.4.2.22, 2.4.2.8
   9H-xanthine + 5-phosphoribosyl diphosphate <-> diphosphate(3-) + 5'-xanthylate(2-)  (intracellular)
   Genes: MAP0439
   KEGG R02142

45. GMP:diphosphate 5-phospho-alpha-D-ribosyltransferase, EC 2.4.2.22, 2.4.2.7, 2.4.2.8
   guanine + 5-phosphoribosyl diphosphate <-> diphosphate(3-) + GMP(3-)  (intracellular)
   Genes: MAP0439 or MAP1046
   KEGG R01229

46. GTP diphosphohydrolase (diphosphate-forming), EC 3.5.4.25, 3.6.1.19, 3.6.1.55, 3.6.1.8, 3.6.1.9
   H2O + GTP <-> H(+) + diphosphate(3-) + GMP(3-)  (intracellular)
   Genes: MAP0988 or MAP2420c
   KEGG R00426

47. ATP:sulfate adenylyltransferase, EC 2.7.7.4
   H(+) + ATP + sulfate <-> diphosphate(3-) + adenosine 5'-phosphosulfate  (intracellular)
   Genes: MAP2484c or MAP2485c or MAP2598c
   KEGG R00529

48. ATP:adenylylsulfate 3'-phosphotransferase, EC 2.7.1.25
   H(+) + 3'-phosphoadenosine-5'-phosphosulfate + ADP <-> adenosine 5'-phosphosulfate + ATP  (intracellular)
   Genes: MAP2484c or MAP2599c or MAP1877c or MAP2058c
   KEGG R00509

49. XTP pyrophosphohydrolase, EC 3.6.1.-, 3.6.1.19
   H(+) + diphosphate(3-) + 5'-xanthylate(2-) <-> XTP(3-) + H2O  (intracellular)
   Genes: MAP0988 or MAP2420c
   KEGG R02720

50. 2'-Deoxyinosine-5'-triphosphate pyrophosphohydrolase, EC 3.6.1.-, 3.6.1.19
   dITP + H2O <-> H(+) + diphosphate(3-) + dIMP  (intracellular)
   Genes: MAP0988 or MAP2420c
   KEGG R03531

51. GTP diphosphate-lyase (cyclizing; 3',5'-cyclic-GMP-forming), EC 4.6.1.1, 4.6.1.2
   diphosphate(3-) + 3',5'-cyclic GMP(1-) <-> GTP  (intracellular)
   Genes: MAP0426c or MAP1318c or MAP2440 or MAP2507c
   KEGG R00434

52. 1-(5'-Phosphoribosyl)-5-amino-4-imidazolecarboxamide:pyrophosphate phosphoribosyltransferase, EC 2.4.2.7
   5-phosphoribosyl diphosphate + 5-amino-4-imidazolecarboxyamide <-> diphosphate(3-) + 5-amino-1-(5-phospho-D-ribosyl)imidazole-4-carboxamide(2-)  (intracellular)
   Genes: MAP1046
   KEGG R04378

53. 1-(5'-Phosphoribosyl)-5-amino-4-(N-succinocarboxamide)-imidazole AMP-lyase, EC 4.3.2.2
   (2S)-2-[5-amino-1-(5-O-phosphonato-beta-D-ribosyl)imidazole-4-carboxamido]succinate <-> 5-amino-1-(5-phospho-D-ribosyl)imidazole-4-carboxamide(2-) + fumarate(2-)  (intracellular)
   Genes: MAP0611
   KEGG R04559

54. ATP:GDP phosphotransferase, EC 2.7.4.6, 2.7.4.8
   H(+) + GTP + ADP <-> ATP + GDP(2-)  (intracellular)
   Genes: MAP2268c or MAP1310
   KEGG R00330

55. urate,NADH:oxygen oxidoreductase (5-hydroxyisourate forming), EC 1.14.13.113
   H(+) + NADH(2-) + dioxygen + 7,9-dihydro-1H-purine-2,6,8(3H)-trione <-> 5-hydroxyisouric acid + H2O + NAD(+)  (intracellular)
   Genes: MAP4203
   KEGG R09514

56. Urate:oxygen oxidoreductase, EC 1.7.3.3
   H2O + dioxygen + 7,9-dihydro-1H-purine-2,6,8(3H)-trione <-> 5-hydroxyisouric acid + hydrogen peroxide  (intracellular)
   Genes: MAP4203
   KEGG R02106

57. ATP:D-ribose-5-phosphate diphosphotransferase, EC 2.7.6.1
   H(+) + AMP + 5-phosphoribosyl diphosphate <-> ATP + D-ribose 5-phosphate  (intracellular)
   Genes: MAP0983c
   KEGG R01049

58. D-Ribose 1,5-phosphomutase, EC 5.4.2.2, 5.4.2.7
   alpha-D-ribose 1-phosphate(2-) <-> D-ribose 5-phosphate  (intracellular)
   Genes: MAP3146c
   KEGG R01057

59. ADP-ribose ribophosphohydrolase, EC 3.6.1.-, 3.6.1.13, 3.6.1.21, 3.6.1.53
   H2O + ADP-D-ribose <-> 2 H(+) + AMP + D-ribose 5-phosphate  (intracellular)
   Genes: MAP1407
   KEGG R01054

60. 1-(5-Phosphoribosyl)-5-amino-4-carboxyimidazole:L-aspartate ligase (ADP-forming), EC 6.3.2.6
   H(+) + (2S)-2-[5-amino-1-(5-O-phosphonato-beta-D-ribosyl)imidazole-4-carboxamido]succinate + ADP + phosphate <-> ATP + L-aspartate(1-) + 5-amino-1-(5-phosphonato-D-ribosyl)imidazole-4-carboxylate  (intracellular)
   Genes: MAP0614
   KEGG R04591

61. 5-carboxyamino-1-(5-phospho-D-ribosyl)imidazole carboxymutase, EC 5.4.99.18
   5-amino-1-(5-phosphonato-D-ribosyl)imidazole-4-carboxylate <-> 5-carboxylatoamino-1-(5-O-phosphonato-D-ribosyl)imidazole(3-)  (intracellular)
   Genes: MAP3393c
   KEGG R07405

62. ATP:ADP phosphatransferase, EC 2.4.2.12, 2.7.4.6, 3.6.4.10
   ATP + ADP <-> ATP + ADP  (intracellular)
   Genes: MAP2268c or MAP1310
   KEGG R00124

63. ATP:AMP phosphotransferase, EC 2.7.4.3
   AMP + ATP <-> 2 ADP  (intracellular)
   Genes: MAP4199
   KEGG R00127

64. ATP:adenosine 5'-phosphotransferase, EC 2.7.1.20, 2.7.1.74
   H(+) + AMP + ADP <-> adenosine + ATP  (intracellular)
   Genes: MAP1942c
   KEGG R00185

65. Adenosine:phosphate alpha-D-ribosyltransferase, EC 2.4.2.1, 2.4.2.28
   adenosine + phosphate <-> adenine + alpha-D-ribose 1-phosphate(2-)  (intracellular)
   Genes: MAP3429
   KEGG R01561

66. Deoxyadenosine:orthophosphate ribosyltransferase, EC 2.4.2.1, 2.4.2.4
   adenine + 2-deoxy-alpha-D-ribose 1-phosphate(2-) <-> 2'-deoxyadenosine + phosphate  (intracellular)
   Genes: MAP3429
   KEGG R02557

67. Adenosine ribohydrolase, EC 3.2.2.1, 3.2.2.7, 3.2.2.8
   H2O + adenosine <-> adenine + beta-D-ribose  (intracellular)
   Genes: MAP3429
   KEGG R01245

68. Xanthosine:orthophosphate ribosyltransferase, EC 2.4.2.-, 2.4.2.1
   9H-xanthine + alpha-D-ribose 1-phosphate(2-) <-> xanthosine + phosphate  (intracellular)
   Genes: MAP3429
   KEGG R02297

69. guanosine:phosphate alpha-D-ribosyltransferase, EC 2.4.2.1, 2.4.2.15
   guanine + alpha-D-ribose 1-phosphate(2-) <-> guanosine + phosphate  (intracellular)
   Genes: MAP3429
   KEGG R02147

70. Adenosine 5'-monophosphate phosphohydrolase, EC 3.1.3.1, 3.1.3.2, 3.1.3.31, 3.1.3.5, 3.1.3.6, 3.6.1.11, 3.6.1.5, 3.6.1.9
   adenosine + phosphate <-> AMP + H2O  (intracellular)
   Genes: MAP1942c
   KEGG R00183

71. ATP:IDP phosphotransferase, EC 2.7.4.6
   H(+) + ATP + IDP <-> ITP(3-) + ADP  (intracellular)
   Genes: MAP2268c
   KEGG R00722

72. guanosine 3'-diphosphate 5'-triphosphate 5'-phosphohydrolase, EC 3.6.1.11, 3.6.1.40
   2 H(+) + guanosine 3',5'-bis(diphosphate) + phosphate <-> H(+) + guanosine 3'-diphosphate 5'-triphosphate + H2O  (intracellular)
   Genes: MAP0993 or MAP3987
   KEGG R03409

73. ATP:GTP 3'-diphosphotransferase, EC 2.7.6.5
   H(+) + AMP + guanosine 3'-diphosphate 5'-triphosphate <-> ATP + GTP  (intracellular)
   Genes: MAP1047
   KEGG R00429

74. ATP:dIDP phosphotransferase, EC 2.7.4.6
   dIDP + ATP <-> dITP + ADP  (intracellular)
   Genes: MAP2268c
   KEGG R03530

Genes: MAP1310, MAP2268c, MAP0983c, MAP3146c, MAP3095c, MAP3100c, MAP3672, MAP0638, MAP0606, MAP0902, MAP3871, MAP0903, MAP0639, MAP0611, MAP0614, MAP2891c, MAP0426c, MAP1318c, MAP2440, MAP2507c, MAP1124, MAP4130, MAP4131, MAP4233, MAP0002, MAP0313c, MAP0322c, MAP0427, MAP1257, MAP1322, MAP1930, MAP2225c, MAP4199, MAP3869, MAP1942c, MAP1046, MAP3438c, MAP3429, MAP1556c, MAP4278, MAP4279, MAP3489c, MAP0439, MAP1123, MAP0993, MAP3987, MAP1047, MAP2484c, MAP2485c, MAP2598c, MAP2599c, MAP1877c, MAP2058c, MAP0625, MAP0626, MAP0635, MAP0988, MAP2420c, MAP2132c, MAP1407, MAP3394c, MAP3393c, MAP4203